anandamide biosynthesis I in Phytophthora infestans
Subsystem of phaeogem Phytophthora infestans, a genome-scale metabolic model of Phytophthora infestans. It holds 5 reactions and 25 genes.

1. RXN-20514
   a 1-arachidonoyl-2-acyl-sn-glycerol 3-phosphate + H2O -> a 1-arachidonoyl-2-acyl-sn-glycerol + phosphate  (cytosol)
   Genes: (PITG_12232T0 and PITG_12230T0 and PITG_12234T0 and PITG_12233T0 and PITG_12231T0) or (PITG_09990T0 and PITG_09991T0) or (PITG_08460T0) or (PITG_22587T0) or (PITG_12228T0) or (PITG_19023T0) or (PITG_03438T0) or (PITG_03443T0)

2. RXN-20511
   a 1-arachidonoyl-2-acyl-sn-glycerol + CDP-choline -> a 1-arachidonoyl-2-acyl-sn-glycero-3-phosphocholine + CMP + H+  (cytosol)
   Genes: (PITG_18007T0 and PITG_02842T0) or (PITG_12106T0) or (PITG_10026T0)

3. alkylglycerophosphoethanolamine phosphodiesterase (RXN-20547)
   H2O + an N-arachidonoyl-2-lysophosphatidylethanolamine -> a 2-lysophosphatidate + anandamide + H+  (cytosol)
   Genes: PITG_06376T0

4. RXN-20556
   sn-glycero-3-phospho-N-(arachidonoyl)ethanolamine + H2O -> anandamide + sn-glycerol 3-phosphate + H+  (cytosol)
   Genes: (PITG_12598T0) or (PITG_13245T0)

5. RXN-20560
   an N-arachidonoyl-phosphatidylethanolamine + H2O -> an N-arachidonoyl-1-lysophosphatidylethanolamine + a fatty acid + H+  (cytosol)
   Genes: (PITG_21184T0 and PITG_21183T0 and PITG_22934T0 and PITG_11388T0) or (PITG_11120T0)

Genes: PITG_18007T0, PITG_02842T0, PITG_12106T0, PITG_10026T0, PITG_12232T0, PITG_12230T0, PITG_12234T0, PITG_12233T0, PITG_12231T0, PITG_09990T0, PITG_09991T0, PITG_08460T0, PITG_22587T0, PITG_12228T0, PITG_19023T0, PITG_03438T0, PITG_03443T0, PITG_06376T0, PITG_12598T0, PITG_13245T0, PITG_21184T0, PITG_21183T0, PITG_22934T0, PITG_11388T0, PITG_11120T0